AGORA 1.03 Bacteroides sp. 3_2_5: Alanine and aspartate metabolism
Organism: Bacteroides sp. 3_2_5
10 reactions and 20 genes.

- L-alanine + H2O + NAD+ <-> H+ + NADH + Ammonium + pyruvate in the cytosol. Alanine dehydrogenase (EC 1.4.1.1), encoded by 457392.3.peg.218.
- L-alanine <-> D-alanine in the cytosol. Alanine Racemase (EC 5.1.1.1), encoded by 457392.3.peg.297.
- 2 D-alanine + ATP -> ADP + D-Alanyl-D-alanine + H+ + phosphate in the cytosol. D-alanine--D-alanine ligase (EC 6.3.2.4), encoded by 457392.3.peg.664.
- N(omega)-(L-Arginino)succinate <-> L-argininium(1+) + Fumarate in the cytosol. Argininosuccinate Lyase (EC 4.3.2.1), encoded by 457392.3.peg.4084 or 457392.3.peg.643.
- L-aspartate(1-) + ATP + L-citrulline <-> AMP + N(omega)-(L-Arginino)succinate + H+ + Diphosphate in the cytosol. argininosuccinate synthase, reversible, encoded by 457392.3.peg.634.
- L-aspartate(1-) + ATP + L-glutamine + H2O -> AMP + L-asparagine + L-glutamate(1-) + H+ + Diphosphate in the cytosol. Asparagine Synthase (Glutamine-Hydrolysing) (EC 6.3.5.4), encoded by 457392.3.peg.3972.
- L-asparagine + H2O -> L-aspartate(1-) + Ammonium in the cytosol. L-Asparagine Amidohydrolase / Cyanoamino Acid Metabolism / Nitrogen Metabolism Ec:3.5.1.1 Ec:3.5.1.38, encoded by 457392.3.peg.3533 or 457392.3.peg.3953 or 457392.3.peg.563.
- L-aspartate(1-) + ATP + Ammonium -> AMP + L-asparagine + H+ + Diphosphate in the cytosol. asparagine synthetase (EC 6.3.1.1, 6.3.5.4), encoded by 457392.3.peg.3145.
- L-aspartate(1-) -> Fumarate + Ammonium in the cytosol. L-aspartase (EC 4.3.1.1), encoded by 457392.3.peg.1743 or 457392.3.peg.3535 or 457392.3.peg.562 or 457392.3.peg.594.
- 2-Oxoglutarate + L-aspartate(1-) <-> L-glutamate(1-) + Oxaloacetate in the cytosol. Aspartate Transaminase (EC 2.6.1.1), encoded by 457392.3.peg.112 or 457392.3.peg.2250 or 457392.3.peg.3261 or 457392.3.peg.3405 or 457392.3.peg.574.

Genes: 457392.3.peg.664, 457392.3.peg.218, 457392.3.peg.297, 457392.3.peg.4084, 457392.3.peg.643, 457392.3.peg.634, 457392.3.peg.3972, 457392.3.peg.3145, 457392.3.peg.1743, 457392.3.peg.3535, 457392.3.peg.562, 457392.3.peg.594, 457392.3.peg.112, 457392.3.peg.2250, 457392.3.peg.3261, 457392.3.peg.3405, 457392.3.peg.574, 457392.3.peg.3533, 457392.3.peg.3953, 457392.3.peg.563